Alanine and aspartate metabolism in Pseudomonas stutzeri SLG510A3 8
Subsystem of AGORA2 Pseudomonas stutzeri SLG510A3 8, a genome-scale metabolic model of Pseudomonas stutzeri SLG510A3 8, version 2.01. It holds 9 reactions and 16 genes.
Reactions are grouped by the subsystem they have in other AGORA2 strains.

reaction | equation | compartment | EC | gene rule | PMID
Alanine Racemase | L-alanine <-> D-alanine | cytoplasm | 5.1.1.1 | Pseudomonas_stutzeri_SLG510A3_8__.RAST.CDS.3779 | -
D-alanine--D-alanine ligase (EC 6.3.2.4) | 2 D-alanine + ATP -> ADP + D-Alanyl-D-alanine + proton + hydrogenphosphate | cytoplasm | 6.3.2.4 | - | -
D-Amino acid dehydrogenase | D-alanine + Flavin adenine dinucleotide oxidized + Water -> Flavin adenine dinucleotide reduced + Ammonium + Pyruvate | cytoplasm | 1.4.99.1 | Pseudomonas_stutzeri_SLG510A3_8__.RAST.CDS.4312 or Pseudomonas_stutzeri_SLG510A3_8__.RAST.CDS.2192 or Pseudomonas_stutzeri_SLG510A3_8__.RAST.CDS.542 | -
ala-L[c]:3-oxopropanoate aminotransferase | 2-methyl-3-oxopropanoate + L-alanine <-> (S)-3-aminoisobutyric acid + Pyruvate | cytoplasm | 2.6.1.18 | Pseudomonas_stutzeri_SLG510A3_8__.RAST.CDS.47 or Pseudomonas_stutzeri_SLG510A3_8__.RAST.CDS.69 | -
Argininosuccinate Synthase | L-aspartate + ATP + L-citrulline -> AMP + N(omega)-(L-Arginino)succinate + proton + Diphosphate | cytoplasm | 6.3.4.5 | Pseudomonas_stutzeri_SLG510A3_8__.RAST.CDS.1194 | -
Argininosuccinate Lyase | N(omega)-(L-Arginino)succinate <-> L-arginine + Fumarate | cytoplasm | 4.3.2.1 | Pseudomonas_stutzeri_SLG510A3_8__.RAST.CDS.3230 or Pseudomonas_stutzeri_SLG510A3_8__.RAST.CDS.582 | -
Asparagine Synthase (Glutamine-Hydrolysing) | L-aspartate + ATP + L-glutamine + Water -> AMP + L-asparagine + L-glutamate + proton + Diphosphate | cytoplasm | 6.3.5.4 | Pseudomonas_stutzeri_SLG510A3_8__.RAST.CDS.1857 or Pseudomonas_stutzeri_SLG510A3_8__.RAST.CDS.1376 | -
Aspartate Transaminase | 2-Oxoglutarate + L-aspartate <-> L-glutamate + Oxaloacetate | cytoplasm | 2.6.1.1 | Pseudomonas_stutzeri_SLG510A3_8__.RAST.CDS.3880 or Pseudomonas_stutzeri_SLG510A3_8__.RAST.CDS.2067 or Pseudomonas_stutzeri_SLG510A3_8__.RAST.CDS.2939 or Pseudomonas_stutzeri_SLG510A3_8__.RAST.CDS.3689 | -
L-aspartase | L-aspartate -> Fumarate + Ammonium | cytoplasm | 4.3.1.1 | Pseudomonas_stutzeri_SLG510A3_8__.RAST.CDS.279 | -